# Cardiolipin Biosynthesis CL(13:0/i-13:0/15:0/a-21:0) (SMP0624313)

Organism: Rattus norvegicus
Category: Metabolite Pathway / Metabolic
Propagated by homology from SMP0197021

## Summary
Cardiolipin (CL) is an important component of the inner mitochondrial membrane where it constitutes about 20% of the total lipid composition. It is essential for the optimal function of numerous enzymes that are involved in mitochondrial energy metabolism (Wikipedia). Cardiolipin biosynthesis occurs mainly in the mitochondria, but there also exists an alternative synthesis route for CDP-diacylglycerol that takes place in the endoplasmic reticulum. This second route may supplement this pathway. All membrane-localized enzymes are coloured dark green in the image. First, dihydroxyacetone phosphate (or glycerone phosphate) from glycolysis is used by the cytosolic enzyme glycerol-3-phosphate dehydrogenase [NAD(+)] to synthesize sn-glycerol 3-phosphate. Second, the mitochondrial outer membrane enzyme glycerol-3-phosphate acyltransferase esterifies an acyl-group to the sn-1 position of sn-glycerol 3-phosphate to form 1-acyl-sn-glycerol 3-phosphate (lysophosphatidic acid or LPA). Third, the enzyme 1-acyl-sn-glycerol-3-phosphate acyltransferase converts LPA into phosphatidic acid (PA or 1,2-diacyl-sn-glycerol 3-phosphate) by esterifying an acyl-group to the sn-2 position of the glycerol backbone. PA is then transferred to the inner mitochondrial membrane to continue cardiolipin synthesis. Fourth, magnesium-dependent phosphatidate cytidylyltransferase catalyzes the conversion of PA into CDP-diacylglycerol. Fifth, CDP-diacylglycerol--glycerol-3-phosphate 3-phosphatidyltransferase synthesizes phosphatidylglycerophosphate (PGP). Sixth, phosphatidylglycerophosphatase and protein-tyrosine phosphatase dephosphorylates PGP to form phosphatidylglycerol (PG). Last, cardiolipin synthase catalyzes the synthesis of cardiolipin by transferring a phosphatidyl group from a second CDP-diacylglycerol to PG. It requires a divalent metal cation cofactor.

## References
PMID 15057822, PMID 22673903, PMID 15489334, PMID 15632090